One subsystem of AGORA2 Helicobacter pylori R036d, a genome-scale metabolic model of Helicobacter pylori R036d, version 2.01: 99 reactions and 6 genes.
Reactions are grouped by the subsystem they have in other AGORA2 strains.

1. 2-methylpropionyl-ACPmalonyl-[acyl-carrier-protein] C-acyltransferase (decarboxylating), EC 2.3.1.41
   2-methylpropionyl-ACP,isobutyryl-ACP + H+ + Malonyl-[acyl-carrier protein] => 4-methyl-3-oxo-pentanoyl-ACP + acyl carrier protein + CO2  (cytoplasm)
   Genes: OUI_RS03430 and OUI_RS05560

2. 4-methyl-3-oxo-pentanoyl-ACPNADP+ oxidoreductase, EC 1.1.1.100
   4-methyl-3-oxo-pentanoyl-ACP + H+ + NADPH <=> 4-methyl-3-hydroxy-pentanoyl-ACP + NADP+  (cytoplasm)
   Genes: OUI_RS04535 or OUI_RS05575

3. 3-methylbutanoyl-ACPmalonyl-[acyl-carrier-protein] C-acyltransferase (decarboxylating), EC 2.3.1.41
   3-methylbutanoyl-ACP,isovaleryl-ACP + H+ + Malonyl-[acyl-carrier protein] => 5-methyl-3-oxo-hexanoyl-ACP + acyl carrier protein + CO2  (cytoplasm)
   Genes: OUI_RS03430 and OUI_RS05560

4. 5-methyl-3-oxo-hexanoyl-ACPNADP+ oxidoreductase, EC 1.1.1.100
   5-methyl-3-oxo-hexanoyl-ACP + H+ + NADPH <=> 5-methyl-3-hydroxy-hexanoyl-ACP + NADP+  (cytoplasm)
   Genes: OUI_RS04535 or OUI_RS05575

5. 5-methyl-3-hydroxy-hexanoyl-ACP hydro-lyase, EC 4.2.1.59
   5-methyl-3-hydroxy-hexanoyl-ACP => 5-methyl-trans-hex-2-enoyl-ACP + H2O  (cytoplasm)

6. 5-methyl-trans-hex-2-enoyl-ACPNAD+ oxidoreductase (A-specific), EC 1.3.1.9
   5-methyl-trans-hex-2-enoyl-ACP + H+ + NADH => 5-methyl-hexanoyl-ACP + NAD+  (cytoplasm)
   Genes: OUI_RS03395

7. 5-methyl-hexanoyl-ACPmalonyl-[acyl-carrier-protein] C-acyltransferase (decarboxylating), EC 2.3.1.41
   5-methyl-hexanoyl-ACP + H+ + Malonyl-[acyl-carrier protein] => 7-methyl-3-oxo-octanoyl-ACP + acyl carrier protein + CO2  (cytoplasm)
   Genes: OUI_RS03430 and OUI_RS05560

8. 7-methyl-3-oxo-octanoyl-ACPNADP+ oxidoreductase, EC 1.1.1.100
   7-methyl-3-oxo-octanoyl-ACP + H+ + NADPH <=> 7-methyl-3-hydroxy-octanoyl-ACP + NADP+  (cytoplasm)
   Genes: OUI_RS05575 or OUI_RS04535

9. 7-methyl-3-hydroxy-octanoyl-ACP hydro-lyase, EC 4.2.1.59
   7-methyl-3-hydroxy-octanoyl-ACP => 7-methyl-trans-oct-2-enoyl-ACP + H2O  (cytoplasm)

10. 7-methyl-trans-oct-2-enoyl-ACPNAD+ oxidoreductase (A-specific), EC 1.3.1.9
   7-methyl-trans-oct-2-enoyl-ACP + H+ + NADH => 7-methyl-octanoyl-ACP + NAD+  (cytoplasm)
   Genes: OUI_RS03395

11. 7-methyl-octanoyl-ACPmalonyl-[acyl-carrier-protein] C-acyltransferase (decarboxylating), EC 2.3.1.41
   7-methyl-octanoyl-ACP + H+ + Malonyl-[acyl-carrier protein] => 9-methyl-3-oxo-decanoyl-ACP + acyl carrier protein + CO2  (cytoplasm)
   Genes: OUI_RS03430 and OUI_RS05560

12. 9-methyl-3-oxo-decanoyl-ACPNADP+ oxidoreductase, EC 1.1.1.100
   9-methyl-3-oxo-decanoyl-ACP + H+ + NADPH <=> 9-methyl-3-hydroxy-decanoyl-ACP + NADP+  (cytoplasm)
   Genes: OUI_RS04535 or OUI_RS05575

13. 9-methyl-3-hydroxy-decanoyl-ACP hydro-lyase, EC 4.2.1.59
   9-methyl-3-hydroxy-decanoyl-ACP => 9-methyl-trans-dec-2-enoyl-ACP + H2O  (cytoplasm)

14. 9-methyl-trans-dec-2-enoyl-ACPNAD+ oxidoreductase (A-specific), EC 1.3.1.9
   9-methyl-trans-dec-2-enoyl-ACP + H+ + NADH => 9-methyl-decanoyl-ACP + NAD+  (cytoplasm)
   Genes: OUI_RS03395

15. 9-methyl-decanoyl-ACPmalonyl-[acyl-carrier-protein] C-acyltransferase (decarboxylating), EC 2.3.1.41
   9-methyl-decanoyl-ACP + H+ + Malonyl-[acyl-carrier protein] => 11-methyl-3-oxo-dodecanoyl-ACP + acyl carrier protein + CO2  (cytoplasm)
   Genes: OUI_RS03430 and OUI_RS05560

16. 11-methyl-3-oxo-dodecanoyl-ACPNADP+ oxidoreductase, EC 1.1.1.100
   11-methyl-3-oxo-dodecanoyl-ACP + H+ + NADPH <=> 11-methyl-3-hydroxy-dodecanoyl-ACP + NADP+  (cytoplasm)
   Genes: OUI_RS04535 or OUI_RS05575

17. 11-methyl-3-hydroxy-dodecanoyl-ACP hydro-lyase, EC 4.2.1.59
   11-methyl-3-hydroxy-dodecanoyl-ACP => 11-methyl-trans-dodec-2-enoyl-ACP + H2O  (cytoplasm)

18. 11-methyl-trans-dodec-2-enoyl-ACPNAD+ oxidoreductase (A-specific), EC 1.3.1.9
   11-methyl-trans-dodec-2-enoyl-ACP + H+ + NADH => 11-methyl-dodecanoyl-ACP + NAD+  (cytoplasm)
   Genes: OUI_RS03395

19. 11-methyl-dodecanoyl-ACPmalonyl-[acyl-carrier-protein] C-acyltransferase (decarboxylating), EC 2.3.1.41
   11-methyl-dodecanoyl-ACP + H+ + Malonyl-[acyl-carrier protein] => 13-methyl-3-oxo-tetra-decanoyl-ACP + acyl carrier protein + CO2  (cytoplasm)
   Genes: OUI_RS05560 and OUI_RS03430

20. 13-methyl-3-oxo-tetra-decanoyl-ACPNADP+ oxidoreductase, EC 1.1.1.100
   13-methyl-3-oxo-tetra-decanoyl-ACP + H+ + NADPH <=> 13-methyl-3-hydroxy-tetra-decanoyl-ACP + NADP+  (cytoplasm)
   Genes: OUI_RS04535 or OUI_RS05575

21. 13-methyl-3-hydroxy-tetra-decanoyl-ACP hydro-lyase, EC 4.2.1.59
   13-methyl-3-hydroxy-tetra-decanoyl-ACP => 13-methyl-trans-tetra-dec-2-enoyl-ACP + H2O  (cytoplasm)

22. 13-methyl-trans-tetra-dec-2-enoyl-ACPNAD+ oxidoreductase (A-specific), EC 1.3.1.9
   13-methyl-trans-tetra-dec-2-enoyl-ACP + H+ + NADH => 13-methyl-tetra-decanoyl-ACP + NAD+  (cytoplasm)
   Genes: OUI_RS03395

23. 13-methyl-tetra-decanoyl-ACPmalonyl-[acyl-carrier-protein] C-acyltransferase (decarboxylating), EC 2.3.1.41
   13-methyl-tetra-decanoyl-ACP + H+ + Malonyl-[acyl-carrier protein] => 15-methyl-3-oxo-hexa-decanoyl-ACP + acyl carrier protein + CO2  (cytoplasm)
   Genes: OUI_RS05560 and OUI_RS03430

24. 15-methyl-3-oxo-hexa-decanoyl-ACPNADP+ oxidoreductase, EC 1.1.1.100
   15-methyl-3-oxo-hexa-decanoyl-ACP + H+ + NADPH <=> 15-methyl-3-hydroxy-hexa-decanoyl-ACP + NADP+  (cytoplasm)
   Genes: OUI_RS04535 or OUI_RS05575

25. 15-methyl-3-hydroxy-hexa-decanoyl-ACP hydro-lyase, EC 4.2.1.59
   15-methyl-3-hydroxy-hexa-decanoyl-ACP => 15-methyl-trans-hexa-dec-2-enoyl-ACP + H2O  (cytoplasm)

26. 15-methyl-trans-hexa-dec-2-enoyl-ACPNAD+ oxidoreductase (A-specific), EC 1.3.1.9
   15-methyl-trans-hexa-dec-2-enoyl-ACP + H+ + NADH => 15-methyl-hexa-decanoyl-ACP + NAD+  (cytoplasm)
   Genes: OUI_RS03395

27. 4-methyl-3-oxo-hexanoyl-ACPmalonyl-[acyl-carrier-protein] C-acyltransferase (decarboxylating), EC 2.3.1.41
   2-methylbutanoyl-ACP,2-methylbutyryl-ACP + H+ + Malonyl-[acyl-carrier protein] => 4-methyl-3-oxo-hexanoyl-ACP + acyl carrier protein + CO2  (cytoplasm)
   Genes: OUI_RS05560 and OUI_RS03430

28. 4-methyl-3-oxo-hexanoyl-ACPNADP+ oxidoreductase, EC 1.1.1.100
   4-methyl-3-oxo-hexanoyl-ACP + H+ + NADPH <=> 4-methyl-3-hydroxy-hexanoyl-ACP + NADP+  (cytoplasm)
   Genes: OUI_RS05575 or OUI_RS04535

29. 4-methyl-3-hydroxy-hexanoyl-ACP hydro-lyase, EC 4.2.1.59
   4-methyl-3-hydroxy-hexanoyl-ACP => 4-methyl-trans-hex-2-enoyl-ACP + H2O  (cytoplasm)

30. 4-methyl-trans-hex-2-enoyl-ACPNAD+ oxidoreductase (A-specific), EC 1.3.1.9
   4-methyl-trans-hex-2-enoyl-ACP + H+ + NADH => 4-methyl-hexanoyl-ACP + NAD+  (cytoplasm)
   Genes: OUI_RS03395

31. 4-methyl-hexanoyl-ACPmalonyl-[acyl-carrier-protein] C-acyltransferase (decarboxylating), EC 2.3.1.41
   4-methyl-hexanoyl-ACP + H+ + Malonyl-[acyl-carrier protein] => 6-methyl-3-oxo-octanoyl-ACP + acyl carrier protein + CO2  (cytoplasm)
   Genes: OUI_RS05560 and OUI_RS03430

32. 6-methyl-3-oxo-octanoyl-ACPNADP+ oxidoreductase, EC 1.1.1.100
   6-methyl-3-oxo-octanoyl-ACP + H+ + NADPH <=> 6-methyl-3-hydroxy-octanoyl-ACP + NADP+  (cytoplasm)
   Genes: OUI_RS05575 or OUI_RS04535

33. 6-methyl-3-hydroxy-octanoyl-ACP hydro-lyase, EC 4.2.1.59
   6-methyl-3-hydroxy-octanoyl-ACP => 6-methyl-trans-oct-2-enoyl-ACP + H2O  (cytoplasm)

34. 6-methyl-trans-oct-2-enoyl-ACPNAD+ oxidoreductase (A-specific), EC 1.3.1.9
   6-methyl-trans-oct-2-enoyl-ACP + H+ + NADH => 6-methyl-octanoyl-ACP + NAD+  (cytoplasm)
   Genes: OUI_RS03395

35. 6-methyl-octanoyl-ACPmalonyl-[acyl-carrier-protein] C-acyltransferase (decarboxylating), EC 2.3.1.41
   6-methyl-octanoyl-ACP + H+ + Malonyl-[acyl-carrier protein] => 8-methyl-3-oxo-decanoyl-ACP + acyl carrier protein + CO2  (cytoplasm)
   Genes: OUI_RS05560 and OUI_RS03430

36. 8-methyl-3-oxo-decanoyl-ACPNADP+ oxidoreductase, EC 1.1.1.100
   8-methyl-3-oxo-decanoyl-ACP + H+ + NADPH <=> 8-methyl-3-hydroxy-decanoyl-ACP + NADP+  (cytoplasm)
   Genes: OUI_RS04535 or OUI_RS05575

37. 8-methyl-3-hydroxy-decanoyl-ACP hydro-lyase, EC 4.2.1.59
   8-methyl-3-hydroxy-decanoyl-ACP => 8-methyl-trans-dec-2-enoyl-ACP + H2O  (cytoplasm)

38. 8-methyl-trans-dec-2-enoyl-ACPNAD+ oxidoreductase (A-specific), EC 1.3.1.9
   8-methyl-trans-dec-2-enoyl-ACP + H+ + NADH => 8-methyl-decanoyl-ACP + NAD+  (cytoplasm)
   Genes: OUI_RS03395

39. 8-methyl-decanoyl-ACPmalonyl-[acyl-carrier-protein] C-acyltransferase (decarboxylating), EC 2.3.1.41
   8-methyl-decanoyl-ACP + H+ + Malonyl-[acyl-carrier protein] => 10-methyl-3-oxo-dodecanoyl-ACP + acyl carrier protein + CO2  (cytoplasm)
   Genes: OUI_RS03430 and OUI_RS05560

40. 10-methyl-3-oxo-dodecanoyl-ACPNADP+ oxidoreductase, EC 1.1.1.100
   10-methyl-3-oxo-dodecanoyl-ACP + H+ + NADPH <=> 10-methyl-3-hydroxy-dodecanoyl-ACP + NADP+  (cytoplasm)
   Genes: OUI_RS05575 or OUI_RS04535

41. 10-methyl-3-hydroxy-dodecanoyl-ACP hydro-lyase, EC 4.2.1.59
   10-methyl-3-hydroxy-dodecanoyl-ACP => 10-methyl-trans-dodec-2-enoyl-ACP + H2O  (cytoplasm)

42. 10-methyl-trans-dodec-2-enoyl-ACPNAD+ oxidoreductase (A-specific), EC 1.3.1.9
   10-methyl-trans-dodec-2-enoyl-ACP + H+ + NADH => 10-methyl-dodecanoyl-ACP + NAD+  (cytoplasm)
   Genes: OUI_RS03395

43. 10-methyl-dodecanoyl-ACPmalonyl-[acyl-carrier-protein] C-acyltransferase (decarboxylating), EC 2.3.1.41
   10-methyl-dodecanoyl-ACP + H+ + Malonyl-[acyl-carrier protein] => 12-methyl-3-oxo-tetra-decanoyl-ACP + acyl carrier protein + CO2  (cytoplasm)
   Genes: OUI_RS03430 and OUI_RS05560

44. 12-methyl-3-oxo-tetra-decanoyl-ACPNADP+ oxidoreductase, EC 1.1.1.100
   12-methyl-3-oxo-tetra-decanoyl-ACP + H+ + NADPH <=> 12-methyl-3-hydroxy-tetra-decanoyl-ACP + NADP+  (cytoplasm)
   Genes: OUI_RS05575 or OUI_RS04535

45. 12-methyl-3-hydroxy-tetra-decanoyl-ACP hydro-lyase, EC 4.2.1.59
   12-methyl-3-hydroxy-tetra-decanoyl-ACP => 12-methyl-trans-tetra-dec-2-enoyl-ACP + H2O  (cytoplasm)

46. 12-methyl-trans-tetra-dec-2-enoyl-ACPNAD+ oxidoreductase (A-specific), EC 1.3.1.9
   12-methyl-trans-tetra-dec-2-enoyl-ACP + H+ + NADH => 12-methyl-tetra-decanoyl-ACP + NAD+  (cytoplasm)
   Genes: OUI_RS03395

47. 12-methyl-tetra-decanoyl-ACPmalonyl-[acyl-carrier-protein] C-acyltransferase (decarboxylating), EC 2.3.1.41
   12-methyl-tetra-decanoyl-ACP + H+ + Malonyl-[acyl-carrier protein] => 14-methyl-3-oxo-hexa-decanoyl-ACP + acyl carrier protein + CO2  (cytoplasm)
   Genes: OUI_RS03430 and OUI_RS05560

48. 14-methyl-3-oxo-hexa-decanoyl-ACPNADP+ oxidoreductase, EC 1.1.1.100
   14-methyl-3-oxo-hexa-decanoyl-ACP + H+ + NADPH <=> 14-methyl-3-hydroxy-hexa-decanoyl-ACP + NADP+  (cytoplasm)
   Genes: OUI_RS05575 or OUI_RS04535

49. 14-methyl-3-hydroxy-hexa-decanoyl-ACP hydro-lyase, EC 4.2.1.59
   14-methyl-3-hydroxy-hexa-decanoyl-ACP => 14-methyl-trans-hexa-dec-2-enoyl-ACP + H2O  (cytoplasm)

50. 14-methyl-trans-hexa-dec-2-enoyl-ACPNAD+ oxidoreductase (A-specific), EC 1.3.1.9
   14-methyl-trans-hexa-dec-2-enoyl-ACP + H+ + NADH => 14-methyl-hexa-decanoyl-ACP + NAD+  (cytoplasm)
   Genes: OUI_RS03395

51. 10-methyl-trans-undec-2-enoyl-ACPNAD+ oxidoreductase (A-specific), EC 1.3.1.9
   10-methyl-trans-undec-2-enoyl-ACP + H+ + NADH => 10-methyl-undecanoyl-ACP + NAD+  (cytoplasm)
   Genes: OUI_RS03395

52. 10-methyl-undecanoyl-ACPmalonyl-[acyl-carrier-protein] C-acyltransferase (decarboxylating), EC 2.3.1.41
   10-methyl-undecanoyl-ACP + H+ + Malonyl-[acyl-carrier protein] => 12-methyl-3-oxo-tridecanoyl-ACP + acyl carrier protein + CO2  (cytoplasm)
   Genes: OUI_RS03430 and OUI_RS05560

53. 12-methyl-3-oxo-tridecanoyl-ACPNADP+ oxidoreductase, EC 1.1.1.100
   12-methyl-3-oxo-tridecanoyl-ACP + H+ + NADPH <=> 12-methyl-3-hydroxy-tridecanoyl-ACP + NADP+  (cytoplasm)
   Genes: OUI_RS04535 or OUI_RS05575

54. 12-methyl-trans-tridec-2-enoyl-ACPNAD+ oxidoreductase (A-specific), EC 1.3.1.9
   12-methyl-trans-tridec-2-enoyl-ACP + H+ + NADH => 12-methyl-tridecanoyl-ACP + NAD+  (cytoplasm)
   Genes: OUI_RS03395

55. 12-methyl-tridecanoyl-ACPmalonyl-[acyl-carrier-protein] C-acyltransferase (decarboxylating), EC 2.3.1.41
   12-methyl-tridecanoyl-ACP + H+ + Malonyl-[acyl-carrier protein] => 14-methyl-3-oxo-pentadecanoyl-ACP + acyl carrier protein + CO2  (cytoplasm)
   Genes: OUI_RS05560 and OUI_RS03430

56. 14-methyl-3-oxo-pentadecanoyl-ACPNADP+ oxidoreductase, EC 1.1.1.100
   14-methyl-3-oxo-pentadecanoyl-ACP + H+ + NADPH <=> 14-methyl-3-hydroxy-pentadecanoyl-ACP + NADP+  (cytoplasm)
   Genes: OUI_RS05575 or OUI_RS04535

57. 14-methyl-trans-pentadec-2-enoyl-ACPNAD+ oxidoreductase (A-specific), EC 1.3.1.9
   14-methyl-trans-pentadec-2-enoyl-ACP + H+ + NADH => 14-methyl-pentadecanoyl-ACP + NAD+  (cytoplasm)
   Genes: OUI_RS03395

58. enoyl-[acyl-carrier-protein] reductase (NADH) (n-C16:0), EC 1.3.1.9
   H+ + NADH + trans-Hexadec-2-enoyl-[acyl-carrier protein] => NAD+ + Palmitoyl-ACP (n-C16:0ACP)  (cytoplasm)
   Genes: OUI_RS03395

59. 3-oxoacyl-[acyl-carrier-protein] synthase (n-C18:0), EC 2.3.1.41
   H+ + Malonyl-[acyl-carrier protein] + Palmitoyl-ACP (n-C16:0ACP) => 3-Oxooctadecanoyl-[acyl-carrier protein] + acyl carrier protein + CO2  (cytoplasm)
   Genes: OUI_RS03430 and OUI_RS05560

60. 3-oxoacyl-[acyl-carrier-protein] reductase (n-C18:0), EC 1.1.1.100
   3-Oxooctadecanoyl-[acyl-carrier protein] + H+ + NADPH <=> (R)-3-Hydroxyoctadecanoyl-[acyl-carrier protein] + NADP+  (cytoplasm)
   Genes: OUI_RS04535 or OUI_RS05575

61. enoyl-[acyl-carrier-protein] reductase (NADH) (n-C18:0), EC 1.3.1.9
   H+ + NADH + trans-octadec-2-enoyl-[acyl-carrier protein] => NAD+ + Octadecanoyl-ACP (n-C18:0ACP)  (cytoplasm)
   Genes: OUI_RS03395

62. 4-methyl-trans-pent-2-enoyl-ACPNAD+ oxidoreductase (A-specific), EC 1.3.1.9
   4-methyl-trans-pent-2-enoyl-ACP + H+ + NADH => 4-methyl-pentanoyl-ACP + NAD+  (cytoplasm)
   Genes: OUI_RS03395

63. 4-methyl-pentanoyl-ACPmalonyl-[acyl-carrier-protein] C-acyltransferase (decarboxylating), EC 2.3.1.41
   4-methyl-pentanoyl-ACP + H+ + Malonyl-[acyl-carrier protein] => 6-methyl-3-oxo-heptanoyl-ACP + acyl carrier protein + CO2  (cytoplasm)
   Genes: OUI_RS03430 and OUI_RS05560

64. 6-methyl-3-oxo-heptanoyl-ACPNADP+ oxidoreductase, EC 1.1.1.100
   6-methyl-3-oxo-heptanoyl-ACP + H+ + NADPH <=> 6-methyl-3-hydroxy-heptanoyl-ACP + NADP+  (cytoplasm)
   Genes: OUI_RS05575 or OUI_RS04535

65. 6-methyl-trans-hept-2-enoyl-ACPNAD+ oxidoreductase (A-specific), EC 1.3.1.9
   6-methyl-trans-hept-2-enoyl-ACP + H+ + NADH => 6-methyl-heptanoyl-ACP + NAD+  (cytoplasm)
   Genes: OUI_RS03395

66. 6-methyl-heptanoyl-ACPmalonyl-[acyl-carrier-protein] C-acyltransferase (decarboxylating), EC 2.3.1.41
   6-methyl-heptanoyl-ACP + H+ + Malonyl-[acyl-carrier protein] => 8-methyl-3-oxo-nonanoyl-ACP + acyl carrier protein + CO2  (cytoplasm)
   Genes: OUI_RS03430 and OUI_RS05560

67. 8-methyl-3-oxo-nonanoyl-ACPNADP+ oxidoreductase, EC 1.1.1.100
   8-methyl-3-oxo-nonanoyl-ACP + H+ + NADPH <=> 8-methyl-3-hydroxy-nonanoyl-ACP + NADP+  (cytoplasm)
   Genes: OUI_RS04535 or OUI_RS05575

68. 8-methyl-trans-non-2-enoyl-ACPNAD+ oxidoreductase (A-specific), EC 1.3.1.9
   8-methyl-trans-non-2-enoyl-ACP + H+ + NADH => 8-methyl-nonanoyl-ACP + NAD+  (cytoplasm)
   Genes: OUI_RS03395

69. 8-methyl-nonanoyl-ACPmalonyl-[acyl-carrier-protein] C-acyltransferase (decarboxylating), EC 2.3.1.41
   8-methyl-nonanoyl-ACP + H+ + Malonyl-[acyl-carrier protein] => 10-methyl-3-oxo-undecanoyl-ACP + acyl carrier protein + CO2  (cytoplasm)
   Genes: OUI_RS03430 and OUI_RS05560

70. 10-methyl-3-oxo-undecanoyl-ACPNADP+ oxidoreductase, EC 1.1.1.100
   10-methyl-3-oxo-undecanoyl-ACP + H+ + NADPH <=> 10-methyl-3-hydroxy-undecanoyl-ACP + NADP+  (cytoplasm)
   Genes: OUI_RS04535 or OUI_RS05575

71. Fatty-Acid- Coenzyme A Ligase (Tetradecanoate), EC 6.2.1.3
   ATP + CoA + tetradecanoate (n-C14:0) => AMP + Diphosphate + Tetradecanoyl-CoA (n-C14:0CoA)  (cytoplasm)

72. beta-ketoacyl-ACP synthase, EC 2.3.1.41
   Acetyl-ACP + H+ + Malonyl-[acyl-carrier protein] => acyl carrier protein + Acetoacetyl-ACP + CO2  (cytoplasm)
   Genes: OUI_RS05560 and OUI_RS03430

73. 3-oxoacyl-[acyl-carrier-protein] reductase (n-C4:0), EC 1.1.1.100
   Acetoacetyl-ACP + H+ + NADPH <=> (3R)-3-Hydroxyacyl-[acyl-carrier protein] + NADP+  (cytoplasm)
   Genes: OUI_RS05575 or OUI_RS04535 or WP_001160850.1

74. 3-hydroxyacyl-[acyl-carrier-protein] dehydratase (n-C4:0), EC 4.2.1.59
   (3R)-3-Hydroxyacyl-[acyl-carrier protein] => But-2-enoyl-[acyl-carrier protein] + H2O  (cytoplasm)

75. enoyl-[acyl-carrier-protein] reductase (NADH) (n-C4:0), EC 1.3.1.9
   But-2-enoyl-[acyl-carrier protein] + H+ + NADH => Butyryl-ACP (n-C4:0ACP) + NAD+  (cytoplasm)
   Genes: OUI_RS03395

76. 3-oxoacyl-[acyl-carrier-protein] synthase (n-C6:0), EC 2.3.1.41
   Butyryl-ACP (n-C4:0ACP) + H+ + Malonyl-[acyl-carrier protein] => 3-Oxohexanoyl-[acyl-carrier protein] + acyl carrier protein + CO2  (cytoplasm)
   Genes: OUI_RS05560 and OUI_RS03430

77. 3-oxoacyl-[acyl-carrier-protein] reductase (n-C6:0), EC 1.1.1.100
   3-Oxohexanoyl-[acyl-carrier protein] + H+ + NADPH <=> (R)-3-Hydroxyhexanoyl-[acyl-carrier protein] + NADP+  (cytoplasm)
   Genes: OUI_RS05575 or OUI_RS04535 or WP_001160850.1

78. 3-hydroxyacyl-[acyl-carrier-protein] dehydratase (n-C6:0), EC 4.2.1.59
   (R)-3-Hydroxyhexanoyl-[acyl-carrier protein] => H2O + trans-Hex-2-enoyl-[acyl-carrier protein]  (cytoplasm)

79. enoyl-[acyl-carrier-protein] reductase (NADH) (n-C6:0), EC 1.3.1.9
   H+ + NADH + trans-Hex-2-enoyl-[acyl-carrier protein] => Hexanoyl-ACP (n-C6:0ACP) + NAD+  (cytoplasm)
   Genes: OUI_RS03395

80. 3-oxoacyl-[acyl-carrier-protein] synthase (n-C8:0), EC 2.3.1.41
   H+ + Hexanoyl-ACP (n-C6:0ACP) + Malonyl-[acyl-carrier protein] => 3-Oxooctanoyl-[acyl-carrier protein] + acyl carrier protein + CO2  (cytoplasm)
   Genes: OUI_RS05560 and OUI_RS03430

81. 3-oxoacyl-[acyl-carrier-protein] reductase (n-C8:0), EC 1.1.1.100
   3-Oxooctanoyl-[acyl-carrier protein] + H+ + NADPH <=> (R)-3-Hydroxyoctanoyl-[acyl-carrier protein] + NADP+  (cytoplasm)
   Genes: OUI_RS04535 or OUI_RS05575 or WP_001160850.1

82. 3-hydroxyacyl-[acyl-carrier-protein] dehydratase (n-C8:0), EC 4.2.1.59
   (R)-3-Hydroxyoctanoyl-[acyl-carrier protein] => H2O + trans-Oct-2-enoyl-[acyl-carrier protein]  (cytoplasm)

83. enoyl-[acyl-carrier-protein] reductase (NADH) (n-C8:0), EC 1.3.1.9
   H+ + NADH + trans-Oct-2-enoyl-[acyl-carrier protein] => NAD+ + Octanoyl-ACP (n-C8:0ACP)  (cytoplasm)
   Genes: OUI_RS03395

84. 3-oxoacyl-[acyl-carrier-protein] synthase (n-C10:0), EC 2.3.1.41
   H+ + Malonyl-[acyl-carrier protein] + Octanoyl-ACP (n-C8:0ACP) => 3-Oxodecanoyl-[acyl-carrier protein] + acyl carrier protein + CO2  (cytoplasm)
   Genes: OUI_RS05560 and OUI_RS03430

85. 3-oxoacyl-[acyl-carrier-protein] reductase (n-C10:0), EC 1.1.1.100
   3-Oxodecanoyl-[acyl-carrier protein] + H+ + NADPH <=> (R)-3-Hydroxydecanoyl-[acyl-carrier protein] + NADP+  (cytoplasm)
   Genes: OUI_RS05575 or OUI_RS04535 or WP_001160850.1

86. 3-hydroxyacyl-[acyl-carrier-protein] dehydratase (n-C10:0), EC 4.2.1.59
   (R)-3-Hydroxydecanoyl-[acyl-carrier protein] => H2O + trans-Dec-2-enoyl-[acyl-carrier protein]  (cytoplasm)

87. enoyl-[acyl-carrier-protein] reductase (NADH) (n-C10:0), EC 1.3.1.9
   H+ + NADH + trans-Dec-2-enoyl-[acyl-carrier protein] => Decanoyl-ACP (n-C10:0ACP) + NAD+  (cytoplasm)
   Genes: OUI_RS03395

88. 3-oxoacyl-[acyl-carrier-protein] synthase (n-C12:0), EC 2.3.1.41
   Decanoyl-ACP (n-C10:0ACP) + H+ + Malonyl-[acyl-carrier protein] => 3-Oxododecanoyl-[acyl-carrier protein] + acyl carrier protein + CO2  (cytoplasm)
   Genes: OUI_RS03430 and OUI_RS05560

89. 3-oxoacyl-[acyl-carrier-protein] reductase (n-C12:0), EC 1.1.1.100
   3-Oxododecanoyl-[acyl-carrier protein] + H+ + NADPH <=> (R)-3-Hydroxydodecanoyl-[acyl-carrier protein] + NADP+  (cytoplasm)
   Genes: OUI_RS04535 or OUI_RS05575 or WP_001160850.1

90. 3-hydroxyacyl-[acyl-carrier-protein] dehydratase (n-C12:0), EC 4.2.1.59
   (R)-3-Hydroxydodecanoyl-[acyl-carrier protein] => H2O + trans-Dodec-2-enoyl-[acyl-carrier protein]  (cytoplasm)

91. enoyl-[acyl-carrier-protein] reductase (NADH) (n-C12:0), EC 1.3.1.9
   H+ + NADH + trans-Dodec-2-enoyl-[acyl-carrier protein] => Dodecanoyl-ACP (n-C12:0ACP) + NAD+  (cytoplasm)
   Genes: OUI_RS03395

92. 3-oxoacyl-[acyl-carrier-protein] synthase (n-C14:0), EC 2.3.1.41
   Dodecanoyl-ACP (n-C12:0ACP) + H+ + Malonyl-[acyl-carrier protein] => 3-Oxotetradecanoyl-[acyl-carrier protein] + acyl carrier protein + CO2  (cytoplasm)
   Genes: OUI_RS05560 and OUI_RS03430

93. 3-oxoacyl-[acyl-carrier-protein] reductase (n-C14:0), EC 1.1.1.100
   3-Oxotetradecanoyl-[acyl-carrier protein] + H+ + NADPH <=> (R)-3-Hydroxytetradecanoyl-[acyl-carrier protein] + NADP+  (cytoplasm)
   Genes: OUI_RS04535 or OUI_RS05575 or WP_001160850.1

94. 3-hydroxyacyl-[acyl-carrier-protein] dehydratase (n-C14:0), EC 4.2.1.59
   (R)-3-Hydroxytetradecanoyl-[acyl-carrier protein] => H2O + trans-Tetradec-2-enoyl-[acyl-carrier protein]  (cytoplasm)

95. enoyl-[acyl-carrier-protein] reductase (NADH) (n-C14:0), EC 1.3.1.9
   H+ + NADH + trans-Tetradec-2-enoyl-[acyl-carrier protein] => Myristoyl-ACP (n-C14:0ACP) + NAD+  (cytoplasm)
   Genes: OUI_RS03395

96. 3-oxoacyl-[acyl-carrier-protein] synthase (n-C16:0), EC 2.3.1.41
   H+ + Malonyl-[acyl-carrier protein] + Myristoyl-ACP (n-C14:0ACP) => 3-Oxohexadecanoyl-[acyl-carrier protein] + acyl carrier protein + CO2  (cytoplasm)
   Genes: OUI_RS03430 and OUI_RS05560

97. 3-oxoacyl-[acyl-carrier-protein] reductase (n-C16:0), EC 1.1.1.100
   3-Oxohexadecanoyl-[acyl-carrier protein] + H+ + NADPH <=> R-3-hydroxypalmitoyl-[acyl-carrier protein] + NADP+  (cytoplasm)
   Genes: OUI_RS05575 or OUI_RS04535 or WP_001160850.1

98. Fatty acid biosynthesis (n-C18:0)
   Acetoacetyl-ACP + 23 H+ + 7 Malonyl-[acyl-carrier protein] + 16 NADPH => 7 acyl carrier protein + 7 CO2 + 8 H2O + 16 NADP+ + Octadecanoyl-ACP (n-C18:0ACP)  (cytoplasm)

99. Fatty Acid Synthase Polyunsaturated Fatty Acid Biosynthesis, EC 2.3.1.85
   3-Oxostearoyl-ACP + H+ + NADPH => 3-Hydroxystearoyl-ACP + NADP+  (cytoplasm)
   Genes: WP_001160850.1

Subsystem: Fatty acid synthesis